SRR9222194.asm1 (Gibbons-Lab/2021_microbiome_course_data): Alternate Carbon and Nitrogen source, Amines and Polyamines Metabolism
Organism: an organism or community that the file does not name
6 reactions and 2 genes.
The model file names no subsystems; reactions are grouped by the subsystem or pathway that their identifiers have in BiGG, VMH, KEGG or MetaCyc, so a group may be only a fragment of its pathway.

1. Betaine-aldehyde dehydrogenase, EC 1.2.1.8
   Betaine aldehyde + H2O + NADP+ → Glycine betaine + 2 H+ + NADPH  (cytosol)
   Genes: k141_552_103

2. CHOLINE-SULFATASE-RXN, EC 3.1.6.6
   Choline sulfate + H2O → Choline + H+ + Sulfate  (cytosol)
   Genes: k141_395_29

3. Carnitine 3 dehydrogenase
   L-Carnitine + NAD+ → 3 dehydrocarnitine + H+ + NADH  (cytosol)

4. 3 oxoacid CoA transferase  Succinyl CoA dehydrocarnitine
   3 dehydrocarnitine + Succinyl-CoA → 3 dehydrocarnitine coenzyme A + Succinate  (cytosol)

5. Glycine betaine CoA C acetyltransferase
   CoA + 3 dehydrocarnitine coenzyme A ⇌ Acetyl-CoA + Glycine betaine coenzyme A  (cytosol)

6. Glycine betaine CoA thioesterase
   Glycine betaine coenzyme A + H2O → CoA + Glycine betaine + H+  (cytosol)